Terrisporobacter.1_gf (freiburgermsu/MSCommunity): Nicotinate and nicotinamide metabolism
Organism: an organism or community that the file does not name
17 reactions and 12 genes.
The model file names no subsystems; reactions are grouped by the subsystem or pathway that their identifiers have in BiGG, VMH, KEGG or MetaCyc, so a group may be only a fragment of its pathway.

- H2O + NAD → AMP + 2 H+ + Nicotinamide ribonucleotide in the cytosol. NAD+ phosphohydrolase (EC 3.6.1.22, 3.6.1.9), encoded by a039c1ac15b3f4bc5cf1db8a5f1cc0fd_3562.
- H2O + Nicotinamide ribonucleotide → Phosphate + N-Ribosylnicotinamide in the cytosol. Nicotinamide ribonucleotide phosphohydrolase (EC 3.1.3.5), encoded by a039c1ac15b3f4bc5cf1db8a5f1cc0fd_1238.
- Phosphate + N-Ribosylnicotinamide ⇌ H+ + Nicotinamide + Ribose 1-phosphate in the cytosol. N-Ribosylnicotinamide:orthophosphate ribosyltransferase (EC 2.4.2.1), encoded by a039c1ac15b3f4bc5cf1db8a5f1cc0fd_994.
- H2O + Nicotinamide → NH3 + Niacin in the cytosol. Nicotinamide amidohydrolase (EC 3.5.1.19, 3.5.1.4), encoded by a039c1ac15b3f4bc5cf1db8a5f1cc0fd_3425.
- H2O + ATP + PRPP + Niacin → ADP + Phosphate + PPi + H+ + Nicotinate ribonucleotide in the cytosol. nicotinic acid mononucleotide pyrophosphorylase (EC 2.4.2.11, 6.3.4.21), encoded by a039c1ac15b3f4bc5cf1db8a5f1cc0fd_1105.
- H2O + Nicotinate ribonucleotide → Phosphate + Nicotinate D-ribonucleoside in the cytosol. Nicotinate D-ribonucleotide phosphohydrolase (EC 3.1.3.5), encoded by a039c1ac15b3f4bc5cf1db8a5f1cc0fd_432 or a039c1ac15b3f4bc5cf1db8a5f1cc0fd_1238.
- Phosphate + Nicotinate D-ribonucleoside ⇌ H+ + Niacin + Ribose 1-phosphate in the cytosol. Nicotinate D-ribonucleoside:orthophosphate ribosyltransferase (EC 2.4.2.1), encoded by a039c1ac15b3f4bc5cf1db8a5f1cc0fd_994.
- PPi + Nicotinate ribonucleotide ⇌ PRPP + Niacin in the cytosol. Nicotinate D-ribonucleotide:diphosphate phosphoribosyltransferase (EC 2.4.2.11), encoded by a039c1ac15b3f4bc5cf1db8a5f1cc0fd_1105.
- H+ + PRPP + Quinolinate → CO2 + PPi + Nicotinate ribonucleotide in the cytosol. Nicotinate-nucleotide:pyrophosphate phosphoribosyltransferase (carboxylating) (EC 2.4.2.19), encoded by a039c1ac15b3f4bc5cf1db8a5f1cc0fd_2421.
- ATP + Nicotinate ribonucleotide ⇌ PPi + Deamido-NAD in the cytosol. ATP:nicotinamide-nucleotide adenylyltransferase (EC 2.7.7.1, 2.7.7.18), encoded by a039c1ac15b3f4bc5cf1db8a5f1cc0fd_2705.
- ATP + NH3 + Deamido-NAD → NAD + PPi + AMP + 2 H+ in the cytosol. deamido-NAD+:ammonia ligase (AMP-forming) (EC 6.3.1.5, 6.3.5.1), encoded by a039c1ac15b3f4bc5cf1db8a5f1cc0fd_2959.
- NH3 + Nicotinate ribonucleotide → H2O + Nicotinamide ribonucleotide in the cytosol. Nicotinamide-D-ribonucleotide amidohydrolase (EC 3.5.1.42), no gene assigned.
- ATP + Nicotinamide ribonucleotide → NAD + PPi in the cytosol. ATP:nicotinamide-nucleotide adenylyltransferase (EC 2.7.7.1, 2.7.7.18), encoded by a039c1ac15b3f4bc5cf1db8a5f1cc0fd_2705.
- H+ + Nicotinamide + ADPribose → H2O + NAD in the cytosol. NAD+ glycohydrolase (EC 3.2.2.5, 3.2.2.6), no gene assigned.
- ATP + NAD ⇌ NADP + ADP + H+ in the cytosol. ATP:NAD+ 2'-phosphotransferase (EC 2.7.1.23), encoded by a039c1ac15b3f4bc5cf1db8a5f1cc0fd_561.
- O2 + L-Aspartate → H2O2 + H+ + Iminoaspartate in the cytosol. L-aspartate:oxygen oxidoreductase (EC 1.4.3.16), encoded by a039c1ac15b3f4bc5cf1db8a5f1cc0fd_1025.
- Glycerone-phosphate + Iminoaspartate → 2 H2O + Phosphate + Quinolinate in the cytosol. glycerone phosphate:iminosuccinate alkyltransferase (cyclizing) (EC 2.5.1.72), encoded by a039c1ac15b3f4bc5cf1db8a5f1cc0fd_1545.